One subsystem of AGORA2 Escherichia albertii TW11588, a genome-scale metabolic model of Escherichia albertii TW11588, version 2.01: 14 reactions and 19 genes.

reaction | equation | compartment | EC | gene rule | PMID
Formate Dehydrogenase | Formate + NAD+ → CO2 + NADH | cytosol | 1.2.1.2 | ESO_RS0115085 or ESO_RS0115095 or ESO_RS0115090 or ESO_RS0103825 or ESO_RS0103815 or ESO_RS0103820 or ESO_RS0103835 | -
Glyoxylate synthase, reversible | CoA + H+ + L-malate ⇌ Acetyl-CoA + glyoxylate + H2O | cytosol | 2.3.3.9 | 754333.3.3679_45.peg or 754333.3.661_44.peg | -
glyoxalate carboligase | 2 glyoxylate + H+ → 2-Hydroxy-3-oxopropanoate + CO2 | cytosol | 4.1.1.47 | ESO_RS0117020 | -
tartronate semialdehyde reductase irreversible | 2-Hydroxy-3-oxopropanoate + H+ + NADH → D-glycerate + NAD+ | cytosol | - | ESO_RS0100315 or ESO_RS0110705 | -
tartronate semialdehyde reductase, NADP | 2-Hydroxy-3-oxopropanoate + H+ + NADPH ⇌ D-glycerate + NADP+ | cytosol | 1.1.1.60 | ESO_RS0100315 or ESO_RS0110705 | -
Phosphoglycolate Phosphatase | 2-phosphonatoglycolate(3-) + H2O → glycolate + phosphate | cytosol | 3.1.3.18 | ESO_RS0120685 | -
Glycolate oxidase | glycolate + O2 → glyoxylate + Hydrogen peroxide | cytosol | 1.1.3.15 | ESO_RS0117270 and unknown gene | -
Glycolate oxidase | glycolate + Ubiquinone-8 → glyoxylate + Ubiquinol-8 | cytosol | 1.1.3.15 | ESO_RS0117265 and ESO_RS0117270 and ESO_RS0117260 | -
Glycolate oxidase | glycolate + Menaquinone 8 → glyoxylate + Menaquinol 8 | cytosol | 1.1.3.15 | ESO_RS0117265 and ESO_RS0117260 and ESO_RS0117270 | -
Glycolate oxidase | 2-Demethylmenaquinone 8 + glycolate → 2-Demethylmenaquinol 8 + glyoxylate | cytosol | 1.1.3.15 | ESO_RS0117265 and ESO_RS0117270 and ESO_RS0117260 | -
(R,R)-tartrate carboxy-lyase (D-glycerate-forming), irreversible | H+ + L-tartrate → CO2 + D-glycerate | cytosol | - | ESO_RS0108490 and ESO_RS0108490 | -
L(+)-tartrate dehydratase | L-tartrate → H2O + Oxaloacetate | cytosol | 4.2.1.32 | ESO_RS0117750 or ESO_RS0117745 | -
tartrate dehydrogenase | NAD+ + L-tartrate ⇌ H+ + NADH + Oxaloglycolate | cytosol | 1.1.1.93 | ESO_RS0108490 and ESO_RS0108490 | -
meso-Tartaric acid:NAD+ oxidoreductase | NAD+ + meso-Tartrate ⇌ H+ + NADH + Oxaloglycolate | cytosol | 1.1.1.93 | ESO_RS0108490 and ESO_RS0108490 | -

Genes: ESO_RS0115085, ESO_RS0115095, ESO_RS0115090, ESO_RS0103825, ESO_RS0103815, ESO_RS0103820, ESO_RS0103835, ESO_RS0117020, 754333.3.3679_45.peg, 754333.3.661_44.peg, ESO_RS0117270, ESO_RS0117265, ESO_RS0117260, ESO_RS0120685, ESO_RS0108490, ESO_RS0117750, ESO_RS0117745, ESO_RS0100315, ESO_RS0110705

Subsystem: Glyoxylate and dicarboxylate metabolism